Transport, Inner Membrane in Achromobacter xylosoxidans (part 1 of 2)
Subsystem of Achromobacter xylosoxidans GCA_034424905.1 (cristalzucsd/Achromobacter_xylosoxidans), a genome-scale metabolic model of Achromobacter xylosoxidans. It holds 259 reactions and 215 genes.
The model file names no subsystems; reactions are grouped by the subsystem or pathway that their identifiers have in BiGG, VMH, KEGG or MetaCyc, so a group may be only a fragment of its pathway.

1. Sucrose transport via PEP:Pyr  (periplasm) (SUCptspp)
   Phosphoenolpyruvate [cytoplasm] + Sucrose [periplasm] → Pyruvate [cytoplasm] + Sucrose 6-phosphate [cytoplasm]
   Genes: G_MDZ5628990__46__1

2. Pyruvate reversible transport via proton symport (periplasm) (PYRt2rpp)
   Pyruvate [periplasm] + H+ [periplasm] ⇌ H+ [cytoplasm] + Pyruvate [cytoplasm]

3. Taurine transport via ABC system (periplasm) (TAURabcpp), EC 3.6.3.36
   ATP [cytoplasm] + H2O [cytoplasm] + Taurine [periplasm] → H+ [cytoplasm] + ADP [cytoplasm] + Phosphate [cytoplasm] + Taurine [cytoplasm]
   Genes: G_MDZ5626548__46__1 or G_MDZ5626546__46__1 or G_MDZ5628462__46__1 or G_MDZ5629233__46__1 or G_MDZ5629232__46__1

4. 2-oxoglutarate reversible transport via symport (periplasm) (AKGt2rpp)
   H+ [periplasm] + 2-Oxoglutarate [periplasm] ⇌ 2-Oxoglutarate [cytoplasm] + H+ [cytoplasm]
   Genes: G_MDZ5629158__46__1 or G_MDZ5629158__46__1 or G_MDZ5625059__46__1

5. Trehalose transport via PEP:Pyr PTS (periplasm) (TREptspp), EC 2.7.1.69
   Phosphoenolpyruvate [cytoplasm] + Trehalose [periplasm] → Alpha,alpha'-Trehalose 6-phosphate [cytoplasm] + Pyruvate [cytoplasm]
   Genes: G_MDZ5627522__46__1

6. L-valine transport via ABC system (periplasm) (VALabcpp)
   L-Valine [periplasm] + ATP [cytoplasm] + H2O [cytoplasm] → H+ [cytoplasm] + ADP [cytoplasm] + Phosphate [cytoplasm] + L-Valine [cytoplasm]
   Genes: (G_MDZ5625496__46__1 or G_MDZ5624252__46__1 or G_MDZ5624252__46__1 or G_MDZ5624334__46__1 or G_MDZ5624137__46__1 or G_MDZ5629348__46__1 or G_MDZ5628333__46__1) and (G_MDZ5624253__46__1 or G_MDZ5624335__46__1 or G_MDZ5624138__46__1 or G_MDZ5626499__46__1 or G_MDZ5629349__46__1 or G_MDZ5628334__46__1) and (G_MDZ5624254__46__1 or G_MDZ5624139__46__1 or G_MDZ5629350__46__1) and (G_MDZ5624255__46__1 or G_MDZ5624140__46__1 or G_MDZ5629351__46__1) and (G_MDZ5624256__46__1 or G_MDZ5624268__46__1)

7. Acetoacetate transport via proton symport  (periplasm) (ACACt2pp)
   H+ [periplasm] + Acetoacetate [periplasm] ⇌ H+ [cytoplasm] + Acetoacetate [cytoplasm]
   Genes: G_MDZ5628377__46__1

8. N-acetyl-D-mannosamine transport via PTS  (periplasm) (ACMANAptspp)
   Phosphoenolpyruvate [cytoplasm] + N-Acetyl-D-mannosamine [periplasm] → N-Acetyl-D-mannosamine 6-phosphate [cytoplasm] + Pyruvate [cytoplasm]

9. Na+/Acetate symport (periplasm) (ACt4pp)
   Sodium [periplasm] + Acetate [periplasm] → Acetate [cytoplasm] + Sodium [cytoplasm]
   Genes: G_MDZ5623926__46__1

10. Acetate reversible transport via proton symport (periplasm) (ACt2rpp)
   H+ [periplasm] + Acetate [periplasm] ⇌ Acetate [cytoplasm] + H+ [cytoplasm]
   Genes: G_MDZ5628144__46__1

11. Adenine transport via proton symport (reversible) (periplasm) (ADEt2rpp)
   H+ [periplasm] + Adenine [periplasm] ⇌ H+ [cytoplasm] + Adenine [cytoplasm]
   Genes: G_MDZ5624840__46__1 or G_MDZ5628015__46__1 or G_MDZ5628015__46__1

12. CO2 transporter via diffusion (periplasm) (CO2tpp)
   CO2 [periplasm] ⇌ CO2 [cytoplasm]
   Genes: none (spontaneous)

13. L-alanine transport via ABC system (periplasm) (ALAabcpp)
   ATP [cytoplasm] + H2O [cytoplasm] + L-Alanine [periplasm] → H+ [cytoplasm] + ADP [cytoplasm] + Phosphate [cytoplasm] + L-Alanine [cytoplasm]
   Genes: (G_MDZ5625496__46__1 or G_MDZ5624252__46__1 or G_MDZ5624252__46__1 or G_MDZ5624334__46__1 or G_MDZ5624137__46__1 or G_MDZ5629348__46__1 or G_MDZ5628333__46__1) and (G_MDZ5624253__46__1 or G_MDZ5624335__46__1 or G_MDZ5624138__46__1 or G_MDZ5626499__46__1 or G_MDZ5629349__46__1 or G_MDZ5628334__46__1) and (G_MDZ5624254__46__1 or G_MDZ5624139__46__1 or G_MDZ5629350__46__1) and (G_MDZ5624255__46__1 or G_MDZ5624140__46__1 or G_MDZ5629351__46__1) and (G_MDZ5624256__46__1 or G_MDZ5624268__46__1)

14. L-aspartate transport in via proton symport (periplasm) (ASPt2pp)
   H+ [periplasm] + L-Aspartate [periplasm] → H+ [cytoplasm] + L-Aspartate [cytoplasm]
   Genes: G_MDZ5628586__46__1

15. L-aspartate uptake via facillitated diffusion (ASPtpp)
   L-Aspartate [periplasm] ⇌ L-Aspartate [cytoplasm]
   Genes: G_MDZ5626500__46__1

16. Guanine transport via diffusion (periplasm) (GUAtpp)
   Guanine [periplasm] ⇌ Guanine [cytoplasm]
   Genes: G_MDZ5628015__46__1

17. Aspartate transport via proton symport (2 H) (periplasm) (ASPt2_2pp)
   2 H+ [periplasm] + L-Aspartate [periplasm] → 2 H+ [cytoplasm] + L-Aspartate [cytoplasm]
   Genes: G_MDZ5628586__46__1

18. Hypoxanthine transport (periplasm) (HYXNtpp)
   Hypoxanthine [periplasm] ⇌ Hypoxanthine [cytoplasm]
   Genes: G_MDZ5628015__46__1

19. Nicotinic acid uptake (periplasm) (NACtpp)
   Nicotinate [periplasm] → Nicotinate [cytoplasm]

20. Fumarate transport via proton symport (2 H) (periplasm) (FUMt2_2pp)
   Fumarate [periplasm] + 2 H+ [periplasm] → 2 H+ [cytoplasm] + Fumarate [cytoplasm]
   Genes: G_MDZ5628586__46__1

21. Fumarate transport via diffusion in (periplasm) (FUMt1pp)
   Fumarate [periplasm] ⇌ Fumarate [cytoplasm]
   Genes: G_MDZ5626500__46__1

22. Succinate:fumarate antiporter (periplasm) (SUCFUMtpp)
   Fumarate [periplasm] + Succinate [cytoplasm] ⇌ Succinate [periplasm] + Fumarate [cytoplasm]

23. Succinate transport via proton symport (2 H) (periplasm) (SUCCt2_2pp)
   2 H+ [periplasm] + Succinate [periplasm] → 2 H+ [cytoplasm] + Succinate [cytoplasm]
   Genes: G_MDZ5628586__46__1 or G_MDZ5628657__46__1

24. Succinate:malate antiporter (periplasm) (SUCMALtpp)
   L-Malate [periplasm] + Succinate [cytoplasm] ⇌ Succinate [periplasm] + L-Malate [cytoplasm]

25. Succinate transport via diffusion in (periplasm) (SUCCt1pp)
   Succinate [periplasm] ⇌ Succinate [cytoplasm]
   Genes: G_MDZ5626500__46__1

26. Citrate transport via succinate antiport (periplasm) (CITt7pp)
   Citrate [periplasm] + Succinate [cytoplasm] → Succinate [periplasm] + Citrate [cytoplasm]
   Genes: G_MDZ5625132__46__1

27. Tartrate/succinate antiporter (periplasm) (TARTRt7pp)
   L-tartrate [periplasm] + Succinate [cytoplasm] ⇌ L-tartrate [cytoplasm] + Succinate [periplasm]
   Genes: G_MDZ5625132__46__1

28. Cytosine transport in via proton symport (periplasm) (CSNt2pp)
   H+ [periplasm] + Cytosine [periplasm] → H+ [cytoplasm] + Cytosine [cytoplasm]

29. Acetaldehyde reversible transport (periplasm) (ACALDtpp)
   Acetaldehyde [periplasm] ⇌ Acetaldehyde [cytoplasm]
   Genes: none (spontaneous)

30. 2-dehydro-3-deoxy-D-gluconate transport via proton symport, reversible (periplasm) (DDGLCNt2rpp)
   H+ [periplasm] + 2-Dehydro-3-deoxy-D-gluconate [periplasm] ⇌ 2-Dehydro-3-deoxy-D-gluconate [cytoplasm] + H+ [cytoplasm]
   Genes: G_MDZ5629274__46__1

31. Butanesulfonate transport via ABC system (periplasm) (BUTSO3abcpp)
   ATP [cytoplasm] + Butanesulfonate [periplasm] + H2O [cytoplasm] → H+ [cytoplasm] + ADP [cytoplasm] + Phosphate [cytoplasm] + Butanesulfonate [cytoplasm]
   Genes: (G_MDZ5625999__46__1 and G_MDZ5625994__46__1 and G_MDZ5625992__46__1) or (G_MDZ5626548__46__1 and G_MDZ5626546__46__1 and (G_MDZ5626547__46__1 or G_MDZ5626547__46__1))

32. Butyrate transport via proton symport, reversible (periplasm) (BUTt2rpp)
   H+ [periplasm] + Butyrate (n-C4:0) [periplasm] ⇌ H+ [cytoplasm] + Butyrate (n-C4:0) [cytoplasm]
   Genes: G_MDZ5628377__46__1

33. Phenylacetaldehyde reversible transport via proton symport (periplasm) (PACALDt2rpp)
   H+ [periplasm] + Phenylacetaldehyde [periplasm] ⇌ H+ [cytoplasm] + Phenylacetaldehyde [cytoplasm]

34. Isethionate transport via ABC system (periplasm) (ISETACabcpp)
   Isethionic acid [periplasm] + ATP [cytoplasm] + H2O [cytoplasm] → H+ [cytoplasm] + ADP [cytoplasm] + Phosphate [cytoplasm] + Isethionic acid [cytoplasm]
   Genes: (G_MDZ5626548__46__1 and G_MDZ5626546__46__1 and (G_MDZ5626547__46__1 or G_MDZ5626547__46__1)) or (G_MDZ5625999__46__1 and G_MDZ5625994__46__1 and G_MDZ5625992__46__1) or G_MDZ5629233__46__1

35. Na+/myo-inositol symporter (periplasm) (INOSTt4pp)
   Sodium [periplasm] + Myo-Inositol [periplasm] → Myo-Inositol [cytoplasm] + Sodium [cytoplasm]

36. Formaldehyde transport via diffusion (periplasm) (FALDtpp)
   Formaldehyde [periplasm] ⇌ Formaldehyde [cytoplasm]
   Genes: none (spontaneous)

37. L-lactate reversible transport via proton symport (periplasm) (L_LACt2rpp)
   H+ [periplasm] + L-Lactate [periplasm] ⇌ H+ [cytoplasm] + L-Lactate [cytoplasm]

38. Malate transport via proton symport (2 H) (periplasm) (MALt2_2pp)
   2 H+ [periplasm] + L-Malate [periplasm] → 2 H+ [cytoplasm] + L-Malate [cytoplasm]
   Genes: G_MDZ5628586__46__1

39. Malate transport via proton symport (3 H) (periplasm) (MALt2_3pp)
   3 H+ [periplasm] + L-Malate [periplasm] → 3 H+ [cytoplasm] + L-Malate [cytoplasm]
   Genes: G_MDZ5624016__46__1 or G_MDZ5625080__46__1 or G_MDZ5623984__46__1 or G_MDZ5628335__46__1 or G_MDZ5629881__46__1

40. NMN permease (periplasm) (NMNPtpp)
   NMN [periplasm] → NMN [cytoplasm]
   Genes: G_MDZ5627225__46__1 or G_MDZ5625663__46__1

41. Pantothenate sodium symporter (periplasm) (PNTOt4pp)
   (R)-Pantothenate [periplasm] + Sodium [periplasm] → (R)-Pantothenate [cytoplasm] + Sodium [cytoplasm]

42. D-methionine transport via ABC system (periplasm) (METDabcpp)
   ATP [cytoplasm] + H2O [cytoplasm] + D-Methionine [periplasm] → H+ [cytoplasm] + D-Methionine [cytoplasm] + ADP [cytoplasm] + Phosphate [cytoplasm]
   Genes: ((G_MDZ5625990__46__1 or G_MDZ5625998__46__1 or G_MDZ5623851__46__1 or G_MDZ5624236__46__1 or G_MDZ5627045__46__1 or G_MDZ5628313__46__1 or G_MDZ5625136__46__1) and (G_MDZ5625996__46__1 or G_MDZ5623853__46__1 or G_MDZ5623853__46__1)) or G_MDZ5625997__46__1 or G_MDZ5623852__46__1 or G_MDZ5627047__46__1

43. L-isoleucine transport via ABC system (periplasm) (ILEabcpp)
   ATP [cytoplasm] + L-Isoleucine [periplasm] + H2O [cytoplasm] → H+ [cytoplasm] + ADP [cytoplasm] + Phosphate [cytoplasm] + L-Isoleucine [cytoplasm]
   Genes: (G_MDZ5625496__46__1 or G_MDZ5624252__46__1 or G_MDZ5624252__46__1 or G_MDZ5624334__46__1 or G_MDZ5624137__46__1 or G_MDZ5629348__46__1 or G_MDZ5628333__46__1) and (G_MDZ5624253__46__1 or G_MDZ5624335__46__1 or G_MDZ5624138__46__1 or G_MDZ5626499__46__1 or G_MDZ5629349__46__1 or G_MDZ5628334__46__1) and (G_MDZ5624254__46__1 or G_MDZ5624139__46__1 or G_MDZ5629350__46__1) and (G_MDZ5624255__46__1 or G_MDZ5624140__46__1 or G_MDZ5629351__46__1) and (G_MDZ5624256__46__1 or G_MDZ5624268__46__1)

44. L-proline transport via ABC system (periplasm) (PROabcpp)
   ATP [cytoplasm] + L-Proline [periplasm] + H2O [cytoplasm] → H+ [cytoplasm] + ADP [cytoplasm] + Phosphate [cytoplasm] + L-Proline [cytoplasm]
   Genes: G_MDZ5626490__46__1 and G_MDZ5626491__46__1

45. Putrescine transport via ABC system (periplasm) (PTRCabcpp), EC 3.6.3.31
   Putrescine [periplasm] + ATP [cytoplasm] + H2O [cytoplasm] → H+ [cytoplasm] + ADP [cytoplasm] + Phosphate [cytoplasm] + Putrescine [cytoplasm]
   Genes: (G_MDZ5627479__46__1 and G_MDZ5627478__46__1 and G_MDZ5627480__46__1 and G_MDZ5627477__46__1) or (G_MDZ5624633__46__1 and (G_MDZ5624632__46__1 or G_MDZ5628040__46__1) and G_MDZ5624630__46__1 and G_MDZ5624631__46__1)

46. Putrescine/ornithine antiporter (periplasm) (PTRCORNt7pp)
   Putrescine [periplasm] + Ornithine [cytoplasm] ⇌ Ornithine [periplasm] + Putrescine [cytoplasm]
   Genes: G_MDZ5623745__46__1

47. Ornithine transport via ABC system (periplasm) (ORNabcpp), EC 3.6.3.21
   ATP [cytoplasm] + Ornithine [periplasm] + H2O [cytoplasm] → H+ [cytoplasm] + ADP [cytoplasm] + Phosphate [cytoplasm] + Ornithine [cytoplasm]
   Genes: G_MDZ5624121__46__1 and G_MDZ5628594__46__1 and G_MDZ5628595__46__1

48. L-carnitine transport via ABC system (periplasm) (CRNabcpp)
   ATP [cytoplasm] + L-Carnitine [periplasm] + H2O [cytoplasm] → H+ [cytoplasm] + ADP [cytoplasm] + Phosphate [cytoplasm] + L-Carnitine [cytoplasm]
   Genes: G_MDZ5626490__46__1 and G_MDZ5626491__46__1

49. Crotonobetaine transport via ABC system (periplasm) (CTBTabcpp)
   Crotonobetaine [periplasm] + ATP [cytoplasm] + H2O [cytoplasm] → H+ [cytoplasm] + Crotonobetaine [cytoplasm] + ADP [cytoplasm] + Phosphate [cytoplasm]
   Genes: (G_MDZ5626492__46__1 or G_MDZ5625365__46__1) and G_MDZ5626490__46__1

50. S-methylmethionine permease (periplasm) (MMETt2pp)
   H+ [periplasm] + S-Methyl-L-methionine [periplasm] → H+ [cytoplasm] + S-Methyl-L-methionine [cytoplasm]
   Genes: G_MDZ5624307__46__1

51. Glycolate transport via sodium symport (periplasm) (GLYCLTt4pp)
   Sodium [periplasm] + Glycolate [periplasm] → Glycolate [cytoplasm] + Sodium [cytoplasm]
   Genes: G_MDZ5623926__46__1

52. Glycolate transport via proton symport, reversible (periplasm) (GLYCLTt2rpp)
   H+ [periplasm] + Glycolate [periplasm] ⇌ H+ [cytoplasm] + Glycolate [cytoplasm]

53. Glycerol transport via channel (periplasm) (GLYCtpp)
   Glycerol [cytoplasm] ⇌ Glycerol [periplasm]

54. H2O transport via diffusion (periplasm) (H2Otpp)
   H2O [periplasm] ⇌ H2O [cytoplasm]
   Genes: G_MDZ5624079__46__1

55. L-glutamate transport via proton symport, reversible (periplasm) (GLUt2rpp)
   H+ [periplasm] + L-Glutamate [periplasm] ⇌ H+ [cytoplasm] + L-Glutamate [cytoplasm]
   Genes: G_MDZ5628586__46__1

56. 4-aminobutyrate/glutamate antiport (periplasm) (GLUABUTt7pp)
   4-Aminobutanoate [cytoplasm] + L-Glutamate [periplasm] ⇌ 4-Aminobutanoate [periplasm] + L-Glutamate [cytoplasm]
   Genes: G_MDZ5628600__46__1

57. 4-aminobutyrate transport in via proton symport (periplasm) (ABUTt2pp)
   H+ [periplasm] + 4-Aminobutanoate [periplasm] → H+ [cytoplasm] + 4-Aminobutanoate [cytoplasm]
   Genes: G_MDZ5629593__46__1

58. Na+/glutamate symport (periplasm) (GLUt4pp)
   Sodium [periplasm] + L-Glutamate [periplasm] → L-Glutamate [cytoplasm] + Sodium [cytoplasm]
   Genes: G_MDZ5624407__46__1

59. Glyceraldehyde facilitated diffusion (periplasm) (GLYALDtpp)
   D-Glyceraldehyde [periplasm] ⇌ D-Glyceraldehyde [cytoplasm]
   Genes: G_MDZ5624079__46__1

60. D-galacturonate transport via proton symport, reversible (periplasm) (GALURt2rpp)
   H+ [periplasm] + D-Galacturonate [periplasm] ⇌ H+ [cytoplasm] + D-Galacturonate [cytoplasm]
   Genes: G_MDZ5624830__46__1 or G_MDZ5626035__46__1

61. Urea transport via facilitate diffusion (periplasm) (UREAtpp)
   Urea [periplasm] ⇌ Urea [cytoplasm]
   Genes: G_MDZ5626540__46__1

62. Xanthine transport in via proton symport (periplasm) (XANt2pp)
   H+ [periplasm] + Xanthine [periplasm] → H+ [cytoplasm] + Xanthine [cytoplasm]
   Genes: G_MDZ5624840__46__1

63. D-glucuronate transport via proton symport, reversible (periplasm) (GLCURt2rpp)
   H+ [periplasm] + D-Glucuronate [periplasm] ⇌ H+ [cytoplasm] + D-Glucuronate [cytoplasm]
   Genes: G_MDZ5629274__46__1

64. Guanine transport in via proton symport (periplasm) (GUAt2pp)
   H+ [periplasm] + Guanine [periplasm] → H+ [cytoplasm] + Guanine [cytoplasm]
   Genes: G_MDZ5624840__46__1

65. H2s transport (periplasm) (H2St1pp)
   Hydrogen sulfide [cytoplasm] → Hydrogen sulfide [periplasm]
   Genes: none (spontaneous)

66. L-homoserineserine efflux via proton symport (HOMt2pp)
   H+ [periplasm] + L-Homoserine [cytoplasm] → H+ [cytoplasm] + L-Homoserine [periplasm]
   Genes: G_MDZ5628302__46__1 or G_MDZ5628305__46__1 or G_MDZ5628486__46__1 or G_MDZ5627898__46__1 or G_MDZ5628823__46__1 or G_MDZ5624388__46__1 or G_MDZ5628710__46__1 or G_MDZ5627012__46__1 or G_MDZ5626882__46__1 or G_MDZ5628305__46__1 or G_MDZ5626443__46__1 or G_MDZ5626443__46__1

67. O-Acetyl-L-serine export via facilitated transport (ACSERtpp)
   O-Acetyl-L-serine [cytoplasm] → O-Acetyl-L-serine [periplasm]
   Genes: G_MDZ5624388__46__1 or G_MDZ5626209__46__1

68. Phosphatidylglycerol transport via ABC system (n-C16:1, periplasm) (PG161abcpp)
   Phosphatidylglycerol (dihexadec-9-enoyl, n-C16:1) [cytoplasm] + ATP [cytoplasm] + H2O [cytoplasm] → H+ [cytoplasm] + ADP [cytoplasm] + Phosphate [cytoplasm] + Phosphatidylglycerol (dihexadec-9-enoyl, n-C16:1) [periplasm]
   Genes: G_MDZ5627451__46__1

69. Phosphatidylglycerophosphate transport via ABC system (n-C12:0, periplasm) (PGP120abcpp)
   ATP [cytoplasm] + H2O [cytoplasm] + Phosphatidylglycerophosphate (didodecanoyl, n-C12:0) [cytoplasm] → H+ [cytoplasm] + ADP [cytoplasm] + Phosphate [cytoplasm] + Phosphatidylglycerophosphate (didodecanoyl, n-C12:0) [periplasm]
   Genes: G_MDZ5627451__46__1

70. Phosphatidylglycerophosphate transport via ABC system (n-C16:1, periplasm) (PGP161abcpp)
   ATP [cytoplasm] + Phosphatidylglycerophosphate (dihexadec-9-enoyl, n-C16:1) [cytoplasm] + H2O [cytoplasm] → H+ [cytoplasm] + ADP [cytoplasm] + Phosphate [cytoplasm] + Phosphatidylglycerophosphate (dihexadec-9-enoyl, n-C16:1) [periplasm]
   Genes: G_MDZ5627451__46__1

71. Phosphatidylglycerophosphate transport via ABC system (n-C18:1, periplasm) (PGP181abcpp)
   ATP [cytoplasm] + H2O [cytoplasm] + Phosphatidylglycerophosphate (dioctadec-11-enoyl, n-C18:1) [cytoplasm] → H+ [cytoplasm] + ADP [cytoplasm] + Phosphate [cytoplasm] + Phosphatidylglycerophosphate (dioctadec-11-enoyl, n-C18:1) [periplasm]
   Genes: G_MDZ5627451__46__1

72. Phosphatidate transport via ABC system (n-C12:0, periplasm) (PA120abcpp)
   ATP [cytoplasm] + H2O [cytoplasm] + 1,2-didodecanoyl-sn-glycerol 3-phosphate [cytoplasm] → H+ [cytoplasm] + ADP [cytoplasm] + Phosphate [cytoplasm] + 1,2-didodecanoyl-sn-glycerol 3-phosphate [periplasm]
   Genes: G_MDZ5627451__46__1

73. Phosphatidate transport via ABC system (n-C16:0, periplasm) (PA160abcpp)
   1,2-dihexadecanoyl-sn-glycerol 3-phosphate [cytoplasm] + ATP [cytoplasm] + H2O [cytoplasm] → H+ [cytoplasm] + ADP [cytoplasm] + Phosphate [cytoplasm] + 1,2-dihexadecanoyl-sn-glycerol 3-phosphate [periplasm]
   Genes: G_MDZ5627451__46__1

74. Hexanoate transport via proton symport, reversible (periplasm) (HEXt2rpp)
   H+ [periplasm] + Hexanoate (n-C6:0) [periplasm] ⇌ H+ [cytoplasm] + Hexanoate (n-C6:0) [cytoplasm]
   Genes: G_MDZ5628377__46__1

75. Sn-glycerol-3-phosphoethanolamine transport via ABC system (periplasm) (G3PEabcpp)
   Sn-Glycero-3-phosphoethanolamine [periplasm] + ATP [cytoplasm] + H2O [cytoplasm] → H+ [cytoplasm] + ADP [cytoplasm] + Phosphate [cytoplasm] + Sn-Glycero-3-phosphoethanolamine [cytoplasm]
   Genes: (G_MDZ5628837__46__1 or G_MDZ5624260__46__1) and (G_MDZ5628836__46__1 or G_MDZ5624263__46__1) and G_MDZ5624262__46__1 and G_MDZ5624261__46__1

76. Sn-glycerol-3-phosphocholine transport via ABC system (periplasm) (G3PCabcpp)
   ATP [cytoplasm] + Sn-Glycero-3-phosphocholine [periplasm] + H2O [cytoplasm] → H+ [cytoplasm] + Sn-Glycero-3-phosphocholine [cytoplasm] + ADP [cytoplasm] + Phosphate [cytoplasm]
   Genes: (G_MDZ5628837__46__1 or G_MDZ5624260__46__1) and (G_MDZ5628836__46__1 or G_MDZ5624263__46__1) and G_MDZ5624262__46__1 and G_MDZ5624261__46__1

77. Phosphatidate transport via ABC system (n-C18:1, periplasm) (PA181abcpp)
   1,2-dioctadec-11-enoyl-sn-glycerol 3-phosphate [cytoplasm] + ATP [cytoplasm] + H2O [cytoplasm] → H+ [cytoplasm] + ADP [cytoplasm] + Phosphate [cytoplasm] + 1,2-dioctadec-11-enoyl-sn-glycerol 3-phosphate [periplasm]
   Genes: G_MDZ5627451__46__1

78. Phosphatidylglycerol transport via ABC system (n-C16:0, periplasm) (PG160abcpp)
   ATP [cytoplasm] + Phosphatidylglycerol (dihexadecanoyl, n-C16:0) [cytoplasm] + H2O [cytoplasm] → H+ [cytoplasm] + ADP [cytoplasm] + Phosphate [cytoplasm] + Phosphatidylglycerol (dihexadecanoyl, n-C16:0) [periplasm]
   Genes: G_MDZ5627451__46__1

79. Phosphatidylglycerophosphate transport via ABC system (n-C14:0, periplasm) (PGP140abcpp)
   ATP [cytoplasm] + Phosphatidylglycerophosphate (ditetradecanoyl, n-C14:0) [cytoplasm] + H2O [cytoplasm] → H+ [cytoplasm] + ADP [cytoplasm] + Phosphate [cytoplasm] + Phosphatidylglycerophosphate (ditetradecanoyl, n-C14:0) [periplasm]
   Genes: G_MDZ5627451__46__1

80. Hydrogen transport diffusion (periplasm) (H2tpp)
   Hydrogen [periplasm] ⇌ Hydrogen [cytoplasm]
   Genes: none (spontaneous)

81. KDO(2)-lipid IV A transport via ABC system (periplasm) (K2L4Aabcpp)
   ATP [cytoplasm] + H2O [cytoplasm] + KDO(2)-lipid IV(A) [cytoplasm] → H+ [cytoplasm] + ADP [cytoplasm] + Phosphate [cytoplasm] + KDO(2)-lipid IV(A) [periplasm]
   Genes: G_MDZ5627451__46__1

82. Phosphatidylethanolamine transport via ABC system (n-C14:1, periplasm) (PE141abcpp)
   ATP [cytoplasm] + Phosphatidylethanolamine (ditetradec-7-enoyl, n-C14:1) [cytoplasm] + H2O [cytoplasm] → H+ [cytoplasm] + ADP [cytoplasm] + Phosphate [cytoplasm] + Phosphatidylethanolamine (ditetradec-7-enoyl, n-C14:1) [periplasm]
   Genes: G_MDZ5627451__46__1

83. Phosphatidylethanolamine transport via ABC system (n-C16:0, periplasm) (PE160abcpp)
   ATP [cytoplasm] + Phosphatidylethanolamine (dihexadecanoyl, n-C16:0) [cytoplasm] + H2O [cytoplasm] → H+ [cytoplasm] + ADP [cytoplasm] + Phosphate [cytoplasm] + Phosphatidylethanolamine (dihexadecanoyl, n-C16:0) [periplasm]
   Genes: G_MDZ5627451__46__1

84. Phosphatidylethanolamine transport via ABC system (n-C16:1, periplasm) (PE161abcpp)
   ATP [cytoplasm] + H2O [cytoplasm] + Phosphatidylethanolamine (dihexadec-9enoyl, n-C16:1) [cytoplasm] → H+ [cytoplasm] + ADP [cytoplasm] + Phosphate [cytoplasm] + Phosphatidylethanolamine (dihexadec-9enoyl, n-C16:1) [periplasm]
   Genes: G_MDZ5627451__46__1

85. Phosphatidylglycerol transport via ABC system (n-C14:0, periplasm) (PG140abcpp)
   ATP [cytoplasm] + H2O [cytoplasm] + Phosphatidylglycerol (ditetradecanoyl, n-C14:0) [cytoplasm] → H+ [cytoplasm] + ADP [cytoplasm] + Phosphate [cytoplasm] + Phosphatidylglycerol (ditetradecanoyl, n-C14:0) [periplasm]
   Genes: G_MDZ5627451__46__1

86. Phosphatidylglycerol transport via ABC system (n-C14:1, periplasm) (PG141abcpp)
   ATP [cytoplasm] + H2O [cytoplasm] + Phosphatidylglycerol (ditetradec-7-enoyl, n-C14:1) [cytoplasm] → H+ [cytoplasm] + Phosphatidylglycerol (ditetradec-7-enoyl, n-C14:1) [periplasm] + ADP [cytoplasm] + Phosphate [cytoplasm]
   Genes: G_MDZ5627451__46__1

87. Phosphatidylglycerol transport via ABC system (n-C18:0, periplasm) (PG180abcpp)
   ATP [cytoplasm] + Phosphatidylglycerol (dioctadecanoyl, n-C18:0) [cytoplasm] + H2O [cytoplasm] → H+ [cytoplasm] + ADP [cytoplasm] + Phosphate [cytoplasm] + Phosphatidylglycerol (dioctadecanoyl, n-C18:0) [periplasm]
   Genes: G_MDZ5627451__46__1

88. Phosphatidylglycerol transport via ABC system (n-C18:1, periplasm) (PG181abcpp)
   ATP [cytoplasm] + H2O [cytoplasm] + Phosphatidylglycerol (dioctadec-11-enoyl, n-C18:1) [cytoplasm] → H+ [cytoplasm] + ADP [cytoplasm] + Phosphate [cytoplasm] + Phosphatidylglycerol (dioctadec-11-enoyl, n-C18:1) [periplasm]
   Genes: G_MDZ5627451__46__1

89. Phosphatidylglycerophosphate transport via ABC system (n-C14:1, periplasm) (PGP141abcpp)
   Phosphatidylglycerophosphate (ditetradec-7-enoyl, n-C14:1) [cytoplasm] + ATP [cytoplasm] + H2O [cytoplasm] → H+ [cytoplasm] + ADP [cytoplasm] + Phosphate [cytoplasm] + Phosphatidylglycerophosphate (ditetradec-7-enoyl, n-C14:1) [periplasm]
   Genes: G_MDZ5627451__46__1

90. Phosphatidylglycerophosphate transport via ABC system (n-C16:0, periplasm) (PGP160abcpp)
   ATP [cytoplasm] + Phosphatidylglycerophosphate (dihexadecanoyl, n-C16:0) [cytoplasm] + H2O [cytoplasm] → H+ [cytoplasm] + Phosphatidylglycerophosphate (dihexadecanoyl, n-C16:0) [periplasm] + ADP [cytoplasm] + Phosphate [cytoplasm]
   Genes: G_MDZ5627451__46__1

91. Phosphatidylglycerophosphate transport via ABC system (n-C18:0, periplasm) (PGP180abcpp)
   ATP [cytoplasm] + H2O [cytoplasm] + Phosphatidylglycerophosphate (dioctadecanoyl, n-C18:0) [cytoplasm] → H+ [cytoplasm] + ADP [cytoplasm] + Phosphate [cytoplasm] + Phosphatidylglycerophosphate (dioctadecanoyl, n-C18:0) [periplasm]
   Genes: G_MDZ5628267__46__1

92. Phosphatidate transport via ABC system (n-C14:0, periplasm) (PA140abcpp)
   1,2-ditetradecanoyl-sn-glycerol 3-phosphate [cytoplasm] + ATP [cytoplasm] + H2O [cytoplasm] → H+ [cytoplasm] + ADP [cytoplasm] + Phosphate [cytoplasm] + 1,2-ditetradecanoyl-sn-glycerol 3-phosphate [periplasm]
   Genes: G_MDZ5627451__46__1

93. Phosphatidylglycerol transport via ABC system (n-C12:0, periplasm) (PG120abcpp)
   Phosphatidylglycerol (didodecanoyl, n-C12:0) [cytoplasm] + ATP [cytoplasm] + H2O [cytoplasm] → H+ [cytoplasm] + ADP [cytoplasm] + Phosphate [cytoplasm] + Phosphatidylglycerol (didodecanoyl, n-C12:0) [periplasm]
   Genes: G_MDZ5627451__46__1

94. Phosphatidylethanolamine transport via ABC system (n-C14:0, periplasm) (PE140abcpp)
   ATP [cytoplasm] + H2O [cytoplasm] + Phosphatidylethanolamine (ditetradecanoyl, n-C14:0) [cytoplasm] → H+ [cytoplasm] + Phosphatidylethanolamine (ditetradecanoyl, n-C14:0) [periplasm] + ADP [cytoplasm] + Phosphate [cytoplasm]
   Genes: G_MDZ5627451__46__1

95. Phosphatidate transport via ABC system (n-C14:1, periplasm) (PA141abcpp)
   1,2-ditetradec-7-enoyl-sn-glycerol 3-phosphate [cytoplasm] + ATP [cytoplasm] + H2O [cytoplasm] → H+ [cytoplasm] + ADP [cytoplasm] + Phosphate [cytoplasm] + 1,2-ditetradec-7-enoyl-sn-glycerol 3-phosphate [periplasm]
   Genes: G_MDZ5627451__46__1

96. Phosphatidate transport via ABC system (n-C16:1, periplasm) (PA161abcpp)
   ATP [cytoplasm] + 1,2-dihexadec-9-enoyl-sn-glycerol 3-phosphate [cytoplasm] + H2O [cytoplasm] → H+ [cytoplasm] + ADP [cytoplasm] + Phosphate [cytoplasm] + 1,2-dihexadec-9-enoyl-sn-glycerol 3-phosphate [periplasm]
   Genes: G_MDZ5627451__46__1

97. Phosphatidate transport via ABC system (n-C18:0, periplasm) (PA180abcpp)
   ATP [cytoplasm] + H2O [cytoplasm] + 1,2-dioctadecanoyl-sn-glycerol 3-phosphate [cytoplasm] → H+ [cytoplasm] + ADP [cytoplasm] + Phosphate [cytoplasm] + 1,2-dioctadecanoyl-sn-glycerol 3-phosphate [periplasm]
   Genes: G_MDZ5627451__46__1

98. Phosphatidylethanolamine transport via ABC system (n-C12:0, periplasm) (PE120abcpp)
   ATP [cytoplasm] + Phosphatidylethanolamine (didodecanoyl, n-C12:0) [cytoplasm] + H2O [cytoplasm] → H+ [cytoplasm] + Phosphatidylethanolamine (didodecanoyl, n-C12:0) [periplasm] + ADP [cytoplasm] + Phosphate [cytoplasm]
   Genes: G_MDZ5627451__46__1

99. Phosphatidylethanolamine transport via ABC system (n-C18:0, periplasm) (PE180abcpp)
   ATP [cytoplasm] + H2O [cytoplasm] + Phosphatidylethanolamine (dioctadecanoyl, n-C18:0) [cytoplasm] → H+ [cytoplasm] + ADP [cytoplasm] + Phosphate [cytoplasm] + Phosphatidylethanolamine (dioctadecanoyl, n-C18:0) [periplasm]
   Genes: G_MDZ5627451__46__1

100. Phosphatidylethanolamine transport via ABC system (n-C18:1, periplasm) (PE181abcpp)
   ATP [cytoplasm] + Phosphatidylethanolamine (dioctadec-11-enoyl, n-C18:1) [cytoplasm] + H2O [cytoplasm] → H+ [cytoplasm] + ADP [cytoplasm] + Phosphate [cytoplasm] + Phosphatidylethanolamine (dioctadec-11-enoyl, n-C18:1) [periplasm]
   Genes: G_MDZ5627451__46__1

101. Thiol:disulfide reductase (DsbG) (TDSR2)
   Fused thiol:disulfide interchange protein (reduced) [cytoplasm] + Periplasmic disulfide isomerase/thiol-disulphide oxidase (oxidized) [periplasm] → Fused thiol:disulfide interchange protein (oxidized) [cytoplasm] + Periplasmic disulfide isomerase/thiol-disulphide oxidase (reduced) [periplasm]
   Genes: G_MDZ5626844__46__1 or G_MDZ5625217__46__1

102. L-alanine transport in via sodium symport (periplasm) (ALAt4pp)
   Sodium [periplasm] + L-Alanine [periplasm] → L-Alanine [cytoplasm] + Sodium [cytoplasm]

103. D-Malate transport via proton symport (2 H) (periplasm) (MALDt2_2pp)
   2 H+ [periplasm] + D-Malate [periplasm] → 2 H+ [cytoplasm] + D-Malate [cytoplasm]
   Genes: G_MDZ5628586__46__1

104. Fructoselysine transport via proton symport (periplasm) (FRULYSt2pp)
   H+ [periplasm] + Fructoselysine [periplasm] → H+ [cytoplasm] + Fructoselysine [cytoplasm]
   Genes: G_MDZ5624307__46__1

105. Psicoselysine transport via proton symport (periplasm) (PSCLYSt2pp)
   H+ [periplasm] + Psicoselysine [periplasm] → H+ [cytoplasm] + Psicoselysine [cytoplasm]
   Genes: G_MDZ5624307__46__1

106. Methanol reversible transport via diffusion (periplasm) (MEOHtrpp)
   Methanol [periplasm] ⇌ Methanol [cytoplasm]
   Genes: none (spontaneous)

107. Ethanol reversible transport via diffusion (periplasm) (ETOHtrpp)
   Ethanol [periplasm] ⇌ Ethanol [cytoplasm]
   Genes: none (spontaneous)

108. Dimethyl sulfoxide transport via diffusion (periplasm) (DMSOtpp)
   Dimethyl sulfoxide [periplasm] ⇌ Dimethyl sulfoxide [cytoplasm]
   Genes: none (spontaneous)

109. Pyridoxal import (PYDXtpp)
   Pyridoxal [periplasm] → Pyridoxal [cytoplasm]

110. Na+/ 2,3-Dioxo-L-gulonate symport (periplasm) (23DOGULNt4pp)
   Sodium [periplasm] + 2,3-Dioxo-L-gulonate [periplasm] → 2,3-Dioxo-L-gulonate [cytoplasm] + Sodium [cytoplasm]
   Genes: G_MDZ5626654__46__1 and G_MDZ5626653__46__1

111. L-tryptophan transport out (periplasm) (TRPtipp)
   L-Tryptophan [cytoplasm] → L-Tryptophan [periplasm]
   Genes: G_MDZ5625560__46__1

112. L-tyrosine transport out (periplasm) (TYRtipp)
   L-Tyrosine [cytoplasm] → L-Tyrosine [periplasm]
   Genes: G_MDZ5625560__46__1

113. L-phenylalanine transport out (periplasm) (PHEtipp)
   L-Phenylalanine [cytoplasm] → L-Phenylalanine [periplasm]
   Genes: G_MDZ5625560__46__1

114. Quinate transport (periplasm) (QUIN2tpp)
   Quinate [periplasm] ⇌ Quinate [cytoplasm]

115. Cystine efflux transport (CYSItpp)
   L Cystine [cytoplasm] → L Cystine [periplasm]
   Genes: G_MDZ5625297__46__1

116. 4-hydroxybenzoate transport out via antiporter (4HBZt3pp)
   H+ [periplasm] + 4-Hydroxybenzoate [cytoplasm] → H+ [cytoplasm] + 4-Hydroxybenzoate [periplasm]
   Genes: G_MDZ5629031__46__1

117. L-isoleucine reversible transport via proton symport (periplasm) (ILEt2rpp)
   H+ [periplasm] + L-Isoleucine [periplasm] → H+ [cytoplasm] + L-Isoleucine [cytoplasm]

118. 1-O-methyl-Beta-D-glucuronate transport via proton symport (periplasm) (METGLCURt2pp)
   H+ [periplasm] + 1-O-methyl-Beta-D-glucuronate [periplasm] → 1-O-methyl-Beta-D-glucuronate [cytoplasm] + H+ [cytoplasm]

119. Copper transport out via permease (no H+) (CUt2pp)
   Cu+ [cytoplasm] → Cu+ [periplasm]
   Genes: G_MDZ5628818__46__1 or G_MDZ5624642__46__1 or G_MDZ5628359__46__1 or G_MDZ5624642__46__1 or G_MDZ5629455__46__1 or G_MDZ5629910__46__1 or G_MDZ5629910__46__1

120. Uric acid transporter (URATEtpp)
   H+ [periplasm] + Urate [periplasm] → H+ [cytoplasm] + Urate [cytoplasm]
   Genes: G_MDZ5624536__46__1 or G_MDZ5624840__46__1

121. L-valine reversible transport via proton symport (periplasm) (VALt2rpp)
   L-Valine [periplasm] + H+ [periplasm] → H+ [cytoplasm] + L-Valine [cytoplasm]

122. (S)-Propane-1,2-diol facilitated transport (periplasm) (12PPDStpp)
   (S)-Propane-1,2-diol [periplasm] ⇌ (S)-Propane-1,2-diol [cytoplasm]

123. Fumarate transport via proton symport (3 H) (periplasm) (FUMt2_3pp)
   Fumarate [periplasm] + 3 H+ [periplasm] → 3 H+ [cytoplasm] + Fumarate [cytoplasm]

124. 2-Acyl-sn-glycero-3-phosphatidate (n-C14:1) transporter via facilitated diffusion (periplasm) (2AGPA141tipp)
   2-tetradec-7-enoyl-sn-glycerol 3-phosphate [periplasm] → 2-tetradec-7-enoyl-sn-glycerol 3-phosphate [cytoplasm]
   Genes: G_MDZ5629149__46__1

125. 2-Acyl-sn-glycero-3-phosphatidate (n-C18:0) transporter via facilitated diffusion (periplasm) (2AGPA180tipp)
   2-octadecanoyl-sn-glycerol 3-phosphate [periplasm] → 2-octadecanoyl-sn-glycerol 3-phosphate [cytoplasm]
   Genes: G_MDZ5629149__46__1

126. 2-Acyl-sn-glycero-3-phosphatidate (n-C16:0) transporter via facilitated diffusion (periplasm) (2AGPA160tipp)
   2-hexadecanoyl-sn-glycerol 3-phosphate [periplasm] → 2-hexadecanoyl-sn-glycerol 3-phosphate [cytoplasm]
   Genes: G_MDZ5629149__46__1

127. 2-Acyl-sn-glycero-3-phosphatidate (n-C14:0) transporter via facilitated diffusion (periplasm) (2AGPA140tipp)
   2-tetradecanoyl-sn-glycerol 3-phosphate [periplasm] → 2-tetradecanoyl-sn-glycerol 3-phosphate [cytoplasm]
   Genes: G_MDZ5629149__46__1

128. 2-Acyl-sn-glycero-3-phosphoethanolamine (n-C18:1) transporter via facilitated diffusion (periplasm) (2AGPE181tipp)
   2-Acyl-sn-glycero-3-phosphoethanolamine (n-C18:1) [periplasm] → 2-Acyl-sn-glycero-3-phosphoethanolamine (n-C18:1) [cytoplasm]
   Genes: G_MDZ5629149__46__1

129. 2-Acyl-sn-glycero-3-phosphoglycerol (n-C12:0) transporter via facilitated diffusion (periplasm) (2AGPG120tipp)
   2-Acyl-sn-glycero-3-phosphoglycerol (n-C12:0) [periplasm] → 2-Acyl-sn-glycero-3-phosphoglycerol (n-C12:0) [cytoplasm]
   Genes: G_MDZ5629149__46__1

130. 2-Acyl-sn-glycero-3-phosphatidate (n-C18:1) transporter via facilitated diffusion (periplasm) (2AGPA181tipp)
   2-octadec-11-enoyl-sn-glycerol 3-phosphate [periplasm] → 2-octadec-11-enoyl-sn-glycerol 3-phosphate [cytoplasm]
   Genes: G_MDZ5629149__46__1

131. 2-Acyl-sn-glycero-3-phosphatidate (n-C16:1) transporter via facilitated diffusion (periplasm) (2AGPA161tipp)
   2-hexadec-9-enoyl-sn-glycerol 3-phosphate [periplasm] → 2-hexadec-9-enoyl-sn-glycerol 3-phosphate [cytoplasm]
   Genes: G_MDZ5629149__46__1

132. 2-Acyl-sn-glycero-3-phosphoethanolamine (n-C16:1) transporter via facilitated diffusion (periplasm) (2AGPE161tipp)
   2-Acyl-sn-glycero-3-phosphoethanolamine (n-C16:1) [periplasm] → 2-Acyl-sn-glycero-3-phosphoethanolamine (n-C16:1) [cytoplasm]
   Genes: G_MDZ5629149__46__1

133. 2-Acyl-sn-glycero-3-phosphoethanolamine (n-C14:1) transporter via facilitated diffusion (periplasm) (2AGPE141tipp)
   2-Acyl-sn-glycero-3-phosphoethanolamine (n-C14:1) [periplasm] → 2-Acyl-sn-glycero-3-phosphoethanolamine (n-C14:1) [cytoplasm]
   Genes: G_MDZ5629149__46__1

134. 2-Acyl-sn-glycero-3-phosphoethanolamine (n-C18:0) transporter via facilitated diffusion (periplasm) (2AGPE180tipp)
   2-Acyl-sn-glycero-3-phosphoethanolamine (n-C18:0) [periplasm] → 2-Acyl-sn-glycero-3-phosphoethanolamine (n-C18:0) [cytoplasm]
   Genes: G_MDZ5629149__46__1